One subsystem of MIT1002_PriorityList_SEED_model (C-CoMP-STC/GEM-mit1002), a genome-scale metabolic model of Alteromonas macleodii: 13 reactions and 17 genes.
The model file names no subsystems; reactions are grouped by the subsystem or pathway that their identifiers have in BiGG, VMH, KEGG or MetaCyc, so a group may be only a fragment of its pathway.

1. acetaldehyde:NAD+ oxidoreductase (CoA-acetylating), EC 1.2.1.10
   NAD + CoA + Acetaldehyde <=> NADH + Acetyl-CoA + H+  (cytosol_0)
   Genes: MIT1002_02098

2. 2E 3 cis 5 6 dihydroxycyclohexa 1 3 dien 1 ylprop 2 enoate NAD plus oxidoreductase, EC 1.3.1.87
   NAD + cis-3-(3-Carboxyethenyl)-3,5-cyclohexadiene-1,2-diol <=> NADH + H+ + 2,3-dihydroxicinnamic acid  (cytosol_0)
   Genes: MIT1002_02938 or MIT1002_03299

3. L Phenylalanine tetrahydrobiopterin oxygen oxidoreductase 4 hydroxylating, EC 1.14.16.1
   O2 + L-Phenylalanine + Tetrahydrobiopterin => H2O + L-Tyrosine + Dihydrobiopterin  (cytosol_0)
   Genes: MIT1002_01146

4. Phenylpropanoate:NAD+ delta2-oxidoreductase, EC 1.3.1.31
   NADH + H+ + (E)-Cinnamate <=> NAD + Phenylpropanoate  (cytosol_0)
   Genes: MIT1002_02201

5. 3 cis 5 6 dihydroxycyclohexa 1 3 dien 1 ylpropanoate NAD plus oxidoreductase, EC 1.3.1.87
   NAD + cis-3-(3-carboxyethyl)-3,5-cyclohexadiene-1,2-diol <=> NADH + H+ + 2,3-Dihydroxyphenylpropanoate  (cytosol_0)
   Genes: MIT1002_03299 or MIT1002_02938

6. 4 hydroxy 2 oxopentanoate pyruvate lyase acetaldehyde forming, EC 4.1.3.39
   Pyruvate + Acetaldehyde <=> 4-Hydroxy-2-oxovalerate  (cytosol_0)
   Genes: MIT1002_02099

7. L-Phenylalanine:oxygen 2-oxidoreductase (decarboxylating), EC 1.11.1.21, 1.11.1.7, 1.13.12.9
   O2 + L-Phenylalanine => H2O + CO2 + 2-Phenylacetamide  (cytosol_0)
   Genes: MIT1002_03345

8. 2-phenylacetamide amidohydrolase, EC 3.5.1.4
   H2O + H+ + 2-Phenylacetamide <=> NH3 + PACT  (cytosol_0)
   Genes: MIT1002_03954

9. 2-oxopent-4-enoate hydratase, EC 4.2.1.80
   H2O + Oxopent-4-enoate => 4-Hydroxy-2-oxovalerate  (cytosol_0)
   Genes: MIT1002_02097 or MIT1002_03340

10. (3S)-3-hydroxyacyl-CoA hydro-lyase, EC 4.2.1.17
   H2O + 5-Carboxy-2-pentenoyl-CoA <=> H+ + (3S)-3-Hydroxyadipyl-CoA  (cytosol_0)
   Genes: MIT1002_00575 or MIT1002_01287 or MIT1002_01759

11. (S)-3-hydroxyacyl-CoA:NAD+ oxidoreductase, EC 1.1.1.157, 1.1.1.35
   NAD + 4 H+ + (3S)-3-Hydroxyadipyl-CoA <=> NADH + 3-Oxoadipyl-CoA  (cytosol_0)
   Genes: MIT1002_00575 or MIT1002_01287

12. L-Phenylalanine:2-oxoglutarate aminotransferase, EC 2.6.1.1, 2.6.1.5, 2.6.1.57
   2-Oxoglutarate + L-Phenylalanine <=> L-Glutamate + Phenylpyruvate  (cytosol_0)
   Genes: MIT1002_02634 or MIT1002_03353 or MIT1002_02346

13. Phenylpyruvate:oxygen oxidoreductase (hydroxylating,decarboxylating), EC 1.13.11.27
   O2 + Phenylpyruvate => CO2 + 2-Hydroxyphenylacetate  (cytosol_0)
   Genes: MIT1002_01553

Subsystem: Phenylalanine metabolism